One subsystem of Phycisphaera-mikurensis (paromita98/RECONSTRUCTION-OF-GENOME-SCALE-METABOLIC-MODEL), a genome-scale metabolic model of Phycisphaera mikurensis: 8 reactions.

- NADP + Dihydrophloroglucinol <-> H+ + NADPH + Phloroglucinol in the cytosol. dihydrophloroglucinol:NADP+ oxidoreductase (EC 1.3.1.57), no gene assigned.
- H2O + Dihydrophloroglucinol -> H+ + 3-Hydroxy-5-oxohexanoate in the cytosol. rxn07622 (EC 3.7.1.-), no gene assigned.
- H+ + Acetyl-CoA + 3-Hydroxy-5-oxohexanoate <-> Acetate + 3-Hydroxy-5-oxohexanoyl-CoA in the cytosol. 3-hydroxy-5-oxohexanoyl-CoA:acetate CoA-transferase (EC 2.8.3.8), no gene assigned.
- Acetate + Butyryl-CoA <-> Acetyl-CoA + Butyrate in the cytosol. Butanoyl-CoA:acetate CoA-transferase (EC 2.8.3.8), no gene assigned.
- Acetate + Acetoacetyl-CoA <-> Acetyl-CoA + Acetoacetate in the cytosol. Acetoacetyl-CoA:acetate CoA-transferase (EC 2.8.3.8), no gene assigned.
- CoA + 3-Hydroxy-5-oxohexanoyl-CoA <-> H+ + Acetyl-CoA + (S)-3-Hydroxybutyryl-CoA in the cytosol. rxn07624 (EC 2.3.1.-), no gene assigned.
- Acetyl-CoA + Hexanoate <-> Acetate + Hexanoyl-CoA in the cytosol. Acetyl-CoA:hexanoate-CoA transferase (EC 2.8.3.8), no gene assigned.
- Acetate + Acyl-CoA -> H+ + Acetyl-CoA + Alkanate in the cytosol. Acyl-CoA:acetate CoA-transferase (EC 2.8.3.8), no gene assigned.

Subsystem: PHLOROGLUCINOL-DEG-PWY